Carbon metabolism - Marinovum algicola
KEGG pathway malg01200
Organism: Marinovum algicola (Prokaryotes > Bacteria > Alphaproteobacteria > Marinovum)
Projected from a reference pathway through KEGG orthologs, so not all of it need apply to this organism.
Class: Pathway map

Carbon metabolism is the most basic aspect of life. This map presents an overall view of central carbon metabolism, where the number of carbons is shown for each compound denoted by a circle, excluding a cofactor (CoA, CoM, THF, or THMPT) that is replaced by an asterisk. The map contains carbon utilization pathways of glycolysis (map00010), pentose phosphate pathway (map00030), and citrate cycle (map00020), and six known carbon fixation pathways (map00710 and map00720) as well as some pathways of methane metabolism (map00680). The six carbon fixation pathways are: (1) reductive pentose phosphate cycle (Calvin cycle) in plants and cyanobacteria that perform oxygenic photosynthesis, (2) reductive citrate cycle in photosynthetic green sulfur bacteria and some chemolithoautotrophs, (3) 3-hydroxypropionate bi-cycle in photosynthetic green nonsulfur bacteria, two variants of 4-hydroxybutyrate pathways in Crenarchaeota called (4) hydroxypropionate-hydroxybutyrate cycle and (5) dicarboxylate-hydroxybutyrate cycle, and (6) reductive acetyl-CoA pathway in methanogenic bacteria.

## Ethylmalonyl pathway (module M00373, complete in this genome)
Step 1: Acetyl-CoA <=> Acetoacetyl-CoA. 2 Acetyl-CoA <=> CoA + Acetoacetyl-CoA (R00238, EC 2.3.1.9). Catalysed by acetyl-CoA C-acetyltransferase: MALG_00278, MALG_02528, MALG_02798, MALG_02995, MALG_03019, MALG_03458, MALG_04595, MALG_04865.
Step 2: Acetoacetyl-CoA <=> (R)-3-Hydroxybutanoyl-CoA. (R)-3-Hydroxybutanoyl-CoA + NADP+ <=> Acetoacetyl-CoA + NADPH + H+ (R01977, EC 1.1.1.36). Catalysed by acetoacetyl-CoA reductase: MALG_02799.
Step 3: (R)-3-Hydroxybutanoyl-CoA <=> Crotonoyl-CoA. (R)-3-Hydroxybutanoyl-CoA <=> Crotonoyl-CoA + H2O (R03027, EC 4.2.1.55). Catalysed by 3-hydroxybutyryl-CoA dehydratase: MALG_02943.
Step 4: Crotonoyl-CoA => (2S)-Ethylmalonyl-CoA. (2S)-Ethylmalonyl-CoA + NADP+ <=> Crotonoyl-CoA + CO2 + NADPH + H+ (R09291, EC 1.3.1.85). Catalysed by crotonyl-CoA carboxylase/reductase: MALG_02723.
Step 5: (2S)-Ethylmalonyl-CoA <=> (2R)-Ethylmalonyl-CoA (R09979, EC 5.1.99.1). Catalysed by methylmalonyl-CoA/ethylmalonyl-CoA epimerase: MALG_03238.
Step 6: (2R)-Ethylmalonyl-CoA <=> (2S)-Methylsuccinyl-CoA (R09292, EC 5.4.99.63). Catalysed by ethylmalonyl-CoA mutase: MALG_02725.
Step 7: (2S)-Methylsuccinyl-CoA => 2-Methylfumaryl-CoA. (2S)-Methylsuccinyl-CoA + Electron-transferring flavoprotein <=> 2-Methylfumaryl-CoA + Reduced electron-transferring flavoprotein (R09293, EC 1.3.8.12). Catalysed by (2S)-methylsuccinyl-CoA dehydrogenase: MALG_03387.
Step 8: 2-Methylfumaryl-CoA <=> L-erythro-3-Methylmalyl-CoA. L-erythro-3-Methylmalyl-CoA <=> 2-Methylfumaryl-CoA + H2O (R05076, EC 4.2.1.148). Catalysed by 2-methylfumaryl-CoA hydratase: MALG_02742.
Step 9: L-erythro-3-Methylmalyl-CoA <=> Propanoyl-CoA + Glyoxylate. Propanoyl-CoA + Glyoxylate <=> L-erythro-3-Methylmalyl-CoA (R00934, EC 4.1.3.24). Catalysed by malyl-CoA/(S)-citramalyl-CoA lyase: MALG_03008.
Step 10: Glyoxylate <=> L-Malyl-CoA. L-Malyl-CoA <=> Acetyl-CoA + Glyoxylate (R00473, EC 4.1.3.24). Catalysed by malyl-CoA/(S)-citramalyl-CoA lyase: MALG_03008.
Step 11: L-Malyl-CoA => (S)-Malate. L-Malyl-CoA + H2O <=> (S)-Malate + CoA (R10612, EC 3.1.2.30). Catalysed by (3S)-malyl-CoA thioesterase: MALG_02745.
Step 12: From the product of step 9: Propanoyl-CoA => (S)-Methylmalonyl-CoA. ATP + Propanoyl-CoA + HCO3- <=> ADP + Orthophosphate + (S)-Methylmalonyl-CoA (R01859, EC 6.4.1.3). Catalysed by propionyl-CoA carboxylase alpha subunit: MALG_00623; propionyl-CoA carboxylase beta subunit: MALG_00629; acetyl-CoA/propionyl-CoA/long-chain acyl-CoA carboxylase, biotin carboxylase, biotin carboxyl carrier protein: MALG_03733.
Step 13: (S)-Methylmalonyl-CoA => (R)-Methylmalonyl-CoA. (R)-Methylmalonyl-CoA <=> (S)-Methylmalonyl-CoA (R02765, EC 5.1.99.1). Catalysed by methylmalonyl-CoA/ethylmalonyl-CoA epimerase: MALG_03238.
Step 14: (R)-Methylmalonyl-CoA <=> Succinyl-CoA (R00833, EC 5.4.99.2). Catalysed by methylmalonyl-CoA mutase: MALG_00620.

## Glycolysis (Embden-Meyerhof pathway), glucose => pyruvate (module M00001, complete in this genome)
Step 1: alpha-D-Glucose => alpha-D-Glucose 6-phosphate. ATP + alpha-D-Glucose <=> ADP + alpha-D-Glucose 6-phosphate (R01786, EC 2.7.1.2). Catalysed by glucokinase: MALG_01800.
Step 2: alpha-D-Glucose 6-phosphate <=> D-Fructose 6-phosphate (R13199, EC 5.3.1.9). Catalysed by glucose-6-phosphate isomerase: MALG_02074; glucose-6-phosphate isomerase, archaeal: MALG_04928.
Step 3: D-Fructose 6-phosphate => D-Fructose 1,6-bisphosphate. ATP + D-Fructose 6-phosphate <=> ADP + D-Fructose 1,6-bisphosphate (R00756, EC 2.7.1.11). Catalysed by 6-phosphofructokinase 2: MALG_00578.
Step 4: D-Fructose 1,6-bisphosphate <=> Glycerone phosphate + D-Glyceraldehyde 3-phosphate (R01068, EC 4.1.2.13). Catalysed by fructose-bisphosphate aldolase, class I: MALG_02083; fructose-bisphosphate aldolase, class II: MALG_04896.
Step 5: Glycerone phosphate <=> D-Glyceraldehyde 3-phosphate. D-Glyceraldehyde 3-phosphate <=> Glycerone phosphate (R01015, EC 5.3.1.1). Catalysed by triosephosphate isomerase (TIM): MALG_02015.
Step 6: D-Glyceraldehyde 3-phosphate <=> 3-Phospho-D-glyceroyl phosphate. D-Glyceraldehyde 3-phosphate + Orthophosphate + NAD+ <=> 3-Phospho-D-glyceroyl phosphate + NADH + H+ (R01061, EC 1.2.1.12). Catalysed by glyceraldehyde 3-phosphate dehydrogenase (phosphorylating): MALG_01948, MALG_01953, MALG_02268.
Step 7: 3-Phospho-D-glyceroyl phosphate <=> 3-Phospho-D-glycerate. ATP + 3-Phospho-D-glycerate <=> ADP + 3-Phospho-D-glyceroyl phosphate (R01512, EC 2.7.2.3). Catalysed by phosphoglycerate kinase: MALG_02081.
Step 8: 3-Phospho-D-glycerate <=> 2-Phospho-D-glycerate. 2-Phospho-D-glycerate <=> 3-Phospho-D-glycerate (R01518, EC 5.4.2.11, 5.4.2.12). Catalysed by 2,3-bisphosphoglycerate-independent phosphoglycerate mutase: MALG_03321; 2,3-bisphosphoglycerate-dependent phosphoglycerate mutase: MALG_00938.
Step 9: 2-Phospho-D-glycerate <=> Phosphoenolpyruvate. 2-Phospho-D-glycerate <=> Phosphoenolpyruvate + H2O (R00658, EC 4.2.1.11). Catalysed by enolase 1/2/3: MALG_02070.
Step 10: Phosphoenolpyruvate => Pyruvate. ATP + Pyruvate <=> ADP + Phosphoenolpyruvate (R00200, EC 2.7.1.40). Catalysed by pyruvate kinase: MALG_00352.

## Citrate cycle (TCA cycle, Krebs cycle) (module M00009, complete in this genome)
Step 1: Acetyl-CoA + Oxaloacetate <=> Citrate. Citrate + CoA <=> Acetyl-CoA + H2O + Oxaloacetate (R00351, EC 2.3.3.1, 2.3.3.5). Catalysed by citrate synthase: MALG_02053, MALG_03295, MALG_03762, MALG_03790.
Step 2: Citrate => Isocitrate. Citrate <=> cis-Aconitate + H2O (R01325, EC 4.2.1.3). Catalysed by aconitate hydratase: MALG_01334. Then: Isocitrate <=> cis-Aconitate + H2O (R01900, EC 4.2.1.3). Catalysed by aconitate hydratase: MALG_01334. Alternatively: Citrate <=> Isocitrate (R01324, EC 4.2.1.3). Catalysed by aconitate hydratase: MALG_01334.
Step 3: Isocitrate => 2-Oxoglutarate. Isocitrate + NADP+ <=> Oxalosuccinate + NADPH + H+ (R01899, EC 1.1.1.42). Catalysed by isocitrate dehydrogenase: MALG_00033, MALG_01921. Then: Oxalosuccinate <=> 2-Oxoglutarate + CO2 (R00268, EC 1.1.1.42). Catalysed by isocitrate dehydrogenase: MALG_00033, MALG_01921. Alternatively: Isocitrate + NADP+ <=> 2-Oxoglutarate + CO2 + NADPH + H+ (R00267, EC 1.1.1.42). Catalysed by isocitrate dehydrogenase: MALG_00033, MALG_01921.
Step 4: 2-Oxoglutarate + Enzyme N6-(lipoyl)lysine => [Dihydrolipoyllysine-residue succinyltransferase] S-succinyldihydrolipoyllysine. 2-Oxoglutarate + Thiamin diphosphate <=> 3-Carboxy-1-hydroxypropyl-ThPP + CO2 (R00621, EC 1.2.4.2). Catalysed by 2-oxoglutarate dehydrogenase E1 component: MALG_02751. Then: 3-Carboxy-1-hydroxypropyl-ThPP + Enzyme N6-(lipoyl)lysine <=> [Dihydrolipoyllysine-residue succinyltransferase] S-succinyldihydrolipoyllysine + Thiamin diphosphate (R03316, EC 1.2.4.2). Catalysed by 2-oxoglutarate dehydrogenase E1 component: MALG_02751. Alternatively: 2-Oxoglutarate + Enzyme N6-(lipoyl)lysine <=> [Dihydrolipoyllysine-residue succinyltransferase] S-succinyldihydrolipoyllysine + CO2 (R01700, EC 1.2.4.2). Catalysed by 2-oxoglutarate dehydrogenase E1 component: MALG_02751.
Step 5: [Dihydrolipoyllysine-residue succinyltransferase] S-succinyldihydrolipoyllysine => Succinyl-CoA + Enzyme N6-(dihydrolipoyl)lysine. Succinyl-CoA + Enzyme N6-(dihydrolipoyl)lysine <=> CoA + [Dihydrolipoyllysine-residue succinyltransferase] S-succinyldihydrolipoyllysine (R02570, EC 2.3.1.61). Catalysed by 2-oxoglutarate dehydrogenase E2 component (dihydrolipoamide succinyltransferase): MALG_02752.
Step 6: Enzyme N6-(dihydrolipoyl)lysine => Enzyme N6-(lipoyl)lysine. Enzyme N6-(dihydrolipoyl)lysine + NAD+ <=> Enzyme N6-(lipoyl)lysine + NADH + H+ (R07618, EC 1.8.1.4). Catalysed by dihydrolipoyl dehydrogenase: MALG_00276, MALG_01015, MALG_02054, MALG_02755, MALG_04601.
Step 7: Succinyl-CoA <=> Succinate. ATP + Succinate + CoA <=> ADP + Orthophosphate + Succinyl-CoA (R00405, EC 6.2.1.5). Catalysed by succinyl-CoA synthetase alpha subunit: MALG_02750; succinyl-CoA synthetase beta subunit: MALG_02749.
Step 8: Succinate <=> Fumarate. Quinone + Succinate <=> Hydroquinone + Fumarate (R02164, EC 1.3.5.1). Catalysed by succinate dehydrogenase flavoprotein subunit: MALG_02739; succinate dehydrogenase iron-sulfur subunit: MALG_02736; succinate dehydrogenase cytochrome b subunit: MALG_02741; succinate dehydrogenase membrane anchor subunit: MALG_02740.
Step 9: Fumarate <=> (S)-Malate. (S)-Malate <=> Fumarate + H2O (R01082, EC 4.2.1.2). Catalysed by fumarate hydratase, class II: MALG_01910.
Step 10: (S)-Malate <=> Oxaloacetate. (S)-Malate + NAD+ <=> Oxaloacetate + NADH + H+ (R00342, EC 1.1.1.37). Catalysed by malate dehydrogenase: MALG_02748.

## Pentose phosphate pathway, non-oxidative phase, fructose-6P => ribose-5P (module M00007, complete in this genome)
Step 1: D-Fructose 6-phosphate + D-Glyceraldehyde 3-phosphate <=> D-Erythrose 4-phosphate + D-Xylulose 5-phosphate (R01067, EC 2.2.1.1). Catalysed by transketolase: MALG_01944, MALG_03989, MALG_04574, MALG_04575.
Step 2: D-Erythrose 4-phosphate + D-Fructose 6-phosphate <=> Sedoheptulose 7-phosphate + D-Glyceraldehyde 3-phosphate. Sedoheptulose 7-phosphate + D-Glyceraldehyde 3-phosphate <=> D-Erythrose 4-phosphate + D-Fructose 6-phosphate (R08575, EC 2.2.1.2). Catalysed by transaldolase: MALG_03990, MALG_04333, MALG_04502, MALG_04974.
Step 3: Sedoheptulose 7-phosphate + D-Glyceraldehyde 3-phosphate <=> D-Ribose 5-phosphate + D-Xylulose 5-phosphate (R01641, EC 2.2.1.1). Catalysed by transketolase: MALG_01944, MALG_03989, MALG_04574, MALG_04575.
Step 4: D-Xylulose 5-phosphate <=> D-Ribulose 5-phosphate. D-Ribulose 5-phosphate <=> D-Xylulose 5-phosphate (R01529, EC 5.1.3.1). Catalysed by ribulose-phosphate 3-epimerase: MALG_00384.
Step 5: D-Ribulose 5-phosphate <=> D-Ribose 5-phosphate. D-Ribose 5-phosphate <=> D-Ribulose 5-phosphate (R01056, EC 5.3.1.6). Catalysed by ribose 5-phosphate isomerase A: MALG_02196.

## Entner-Doudoroff pathway, glucose-6P => glyceraldehyde-3P + pyruvate (module M00008, complete in this genome)
Step 1: beta-D-Glucose 6-phosphate => D-Glucono-1,5-lactone 6-phosphate. beta-D-Glucose 6-phosphate + NADP+ <=> D-Glucono-1,5-lactone 6-phosphate + NADPH + H+ (R02736, EC 1.1.1.363, 1.1.1.49). Catalysed by glucose-6-phosphate 1-dehydrogenase: MALG_02076.
Step 2: D-Glucono-1,5-lactone 6-phosphate => 6-Phospho-D-gluconate. D-Glucono-1,5-lactone 6-phosphate + H2O <=> 6-Phospho-D-gluconate (R02035, EC 3.1.1.31). Catalysed by 6-phosphogluconolactonase: MALG_02075; 6-phosphogluconolactonase: MALG_04592.
Step 3: 6-Phospho-D-gluconate => 2-Dehydro-3-deoxy-6-phospho-D-gluconate. 6-Phospho-D-gluconate <=> 2-Dehydro-3-deoxy-6-phospho-D-gluconate + H2O (R02036, EC 4.2.1.12). Catalysed by phosphogluconate dehydratase: MALG_02026.
Step 4: 2-Dehydro-3-deoxy-6-phospho-D-gluconate <=> D-Glyceraldehyde 3-phosphate + Pyruvate (R05605, EC 4.1.2.14). Catalysed by 2-dehydro-3-deoxyphosphogluconate aldolase / (4S)-4-hydroxy-2-oxoglutarate aldolase: MALG_02027, MALG_04927.

## Glycine cleavage system (module M00621, complete in this genome)
Step 1: Glycine + Lipoylprotein <=> [Protein]-S8-aminomethyldihydrolipoyllysine + CO2 (R03425, EC 1.4.4.2). Catalysed by glycine cleavage system P protein (glycine dehydrogenase): MALG_02709.
Step 2: [Protein]-S8-aminomethyldihydrolipoyllysine + Tetrahydrofolate <=> Dihydrolipoylprotein + 5,10-Methylenetetrahydrofolate + Ammonia (R04125, EC 2.1.2.10). Catalysed by glycine cleavage system T protein (aminomethyltransferase): MALG_02711, MALG_04228.
Step 3: Dihydrolipoylprotein => Lipoylprotein. Dihydrolipoylprotein + NAD+ <=> Lipoylprotein + NADH + H+ (R03815, EC 1.8.1.4). Catalysed by dihydrolipoyl dehydrogenase: MALG_00276, MALG_01015, MALG_02054, MALG_02755, MALG_04601.
Step 4: From the substrate of step 2: Glycine + Tetrahydrofolate => Ammonia + 5,10-Methylenetetrahydrofolate. Glycine + Tetrahydrofolate + NAD+ <=> 5,10-Methylenetetrahydrofolate + Ammonia + CO2 + NADH + H+ (R01221, EC 1.4.1.27). Catalysed by glycine cleavage system P protein (glycine dehydrogenase): MALG_02709; dihydrolipoyl dehydrogenase: MALG_00276, MALG_01015, MALG_02054, MALG_02755, MALG_04601; glycine cleavage system T protein (aminomethyltransferase): MALG_02711, MALG_04228; glycine cleavage system H protein: MALG_02710.

## Serine biosynthesis, glycerate-3P => serine (module M00020, complete in this genome)
Step 1: 3-Phospho-D-glycerate => 3-Phosphonooxypyruvate. 3-Phospho-D-glycerate + NAD+ <=> 3-Phosphonooxypyruvate + NADH + H+ (R01513, EC 1.1.1.95). Catalysed by D-3-phosphoglycerate dehydrogenase / 2-oxoglutarate reductase: MALG_00113, MALG_01288, MALG_02091, MALG_04009, MALG_04925.
Step 2: 3-Phosphonooxypyruvate => O-Phospho-L-serine. O-Phospho-L-serine + 2-Oxoglutarate <=> 3-Phosphonooxypyruvate + L-Glutamate (R04173, EC 2.6.1.52). Catalysed by phosphoserine aminotransferase: MALG_00115.
Step 3: O-Phospho-L-serine => L-Serine. O-Phospho-L-serine + H2O <=> L-Serine + Orthophosphate (R00582, EC 3.1.3.3). Catalysed by phosphoserine phosphatase: MALG_00118.

## Cysteine biosynthesis, serine => cysteine (module M00021, complete in this genome)
Step 1: L-Serine => O-Acetyl-L-serine. L-Serine + Acetyl-CoA <=> O-Acetyl-L-serine + CoA (R00586, EC 2.3.1.30). Catalysed by serine O-acetyltransferase: MALG_02114.
Step 2: O-Acetyl-L-serine + Hydrogen sulfide => L-Cysteine. O-Acetyl-L-serine + Hydrogen sulfide <=> L-Cysteine + Acetate (R00897, EC 2.5.1.47). Catalysed by cysteine synthase: MALG_01848.

## CAM (Crassulacean acid metabolism), light (module M00169, complete in this genome)
Step 1: (S)-Malate <=> Pyruvate + CO2. (S)-Malate + NADP+ <=> Pyruvate + CO2 + NADPH + H+ (R00216, EC 1.1.1.40). Catalysed by malate dehydrogenase (oxaloacetate-decarboxylating)(NADP+): MALG_00681, MALG_03572.
Step 2: Pyruvate => Phosphoenolpyruvate. ATP + Pyruvate + Orthophosphate <=> AMP + Phosphoenolpyruvate + Diphosphate (R00206, EC 2.7.9.1). Catalysed by pyruvate, orthophosphate dikinase: MALG_02182.

## 3-Hydroxypropionate bi-cycle (module M00376, partly present)
Step 1: Acetyl-CoA => Malonyl-CoA. ATP + Acetyl-CoA + HCO3- <=> ADP + Orthophosphate + Malonyl-CoA (R00742, EC 6.4.1.2). Catalysed by acetyl-CoA carboxylase, biotin carboxylase subunit: MALG_02422; acetyl-CoA carboxylase carboxyl transferase subunit alpha: MALG_03011; acetyl-CoA carboxylase carboxyl transferase subunit beta: MALG_03261; acetyl-CoA carboxylase biotin carboxyl carrier protein: MALG_02421; acetyl-CoA/propionyl-CoA/long-chain acyl-CoA carboxylase, biotin carboxylase, biotin carboxyl carrier protein: MALG_03733.
Step 2: Malonyl-CoA => 3-Oxopropanoate. Reaction R00740. No gene is listed for this step.
Step 3: 3-Oxopropanoate => 3-Hydroxypropanoate. Reaction R09289. No gene is listed for this step.
Step 4: 3-Hydroxypropanoate => 3-Hydroxypropionyl-CoA. Reaction R09286. No gene is listed for this step.
Step 5: 3-Hydroxypropionyl-CoA => Propenoyl-CoA. 3-Hydroxypropionyl-CoA <=> Propenoyl-CoA + H2O (R03045, EC 4.2.1.17). Catalysed by 3-hydroxyacyl-CoA dehydrogenase / enoyl-CoA hydratase / 3-hydroxybutyryl-CoA epimerase: MALG_00279, MALG_02529.
Step 6: Propenoyl-CoA => Propanoyl-CoA. Reaction R00919. No gene is listed for this step.
Step 7: Propanoyl-CoA => (S)-Methylmalonyl-CoA. Reaction R01859 (MALG_00623, MALG_00629, MALG_03733), as in step 12 of module M00373.
Step 8: (S)-Methylmalonyl-CoA => (R)-Methylmalonyl-CoA. Reaction R02765 (MALG_03238), as in step 13 of module M00373.
Step 9: (R)-Methylmalonyl-CoA => Succinyl-CoA. Reaction R00833 (MALG_00620), as in step 14 of module M00373.
Step 10: Succinyl-CoA <=> Succinate. Reaction R00406. No gene is listed for this step.
Step 11: Succinate <=> Fumarate. Reaction R02164 (MALG_02739, MALG_02736, MALG_02741, MALG_02740), as in step 8 of module M00009.
Step 12: Fumarate <=> (S)-Malate. Reaction R01082 (MALG_01910), as in step 9 of module M00009.
Step 13: (S)-Malate <=> L-Malyl-CoA. Reaction R00406. No gene is listed for this step.
Step 14: L-Malyl-CoA <=> Acetyl-CoA + Glyoxylate. Reaction R00473 (MALG_03008), as in step 10 of module M00373.
Step 15: From the product of step 6: Propanoyl-CoA <=> L-erythro-3-Methylmalyl-CoA. Reaction R00934 (MALG_03008), as in step 9 of module M00373.
Step 16: L-erythro-3-Methylmalyl-CoA <=> 2-Methylfumaryl-CoA. Reaction R05076 (MALG_02742), as in step 8 of module M00373.
Step 17: 2-Methylfumaryl-CoA => 3-Methylfumaryl-CoA. Reaction R09283. No gene is listed for this step.
Step 18: 3-Methylfumaryl-CoA => (3S)-Citramalyl-CoA. 3-Methylfumaryl-CoA + H2O <=> (3S)-Citramalyl-CoA (R09282, EC 4.2.1.153). Catalysed by 3-methylfumaryl-CoA hydratase: MALG_03764.
Step 19: (3S)-Citramalyl-CoA <=> Acetyl-CoA + Pyruvate (R00237, EC 4.1.3.25). Catalysed by malyl-CoA/(S)-citramalyl-CoA lyase: MALG_03008.

## Reductive pentose phosphate cycle (Calvin cycle) (module M00165, partly present)
Step 1: CO2 + D-Ribulose 1,5-bisphosphate => 3-Phospho-D-glycerate. Reaction R00024. No gene is listed for this step.
Step 2: 3-Phospho-D-glycerate <=> 3-Phospho-D-glyceroyl phosphate. Reaction R01512 (MALG_02081), as in step 7 of module M00001.
Step 3: 3-Phospho-D-glyceroyl phosphate <=> D-Glyceraldehyde 3-phosphate. Reaction R01061 (MALG_01948, MALG_01953, MALG_02268), as in step 6 of module M00001.
Step 4: D-Glyceraldehyde 3-phosphate <=> Glycerone phosphate. Reaction R01015 (MALG_02015), as in step 5 of module M00001.
Step 5: D-Glyceraldehyde 3-phosphate + Glycerone phosphate <=> D-Fructose 1,6-bisphosphate. Reaction R01068 (MALG_02083, MALG_04896), as in step 4 of module M00001.
Step 6: D-Fructose 1,6-bisphosphate => D-Fructose 6-phosphate. D-Fructose 1,6-bisphosphate + H2O <=> D-Fructose 6-phosphate + Orthophosphate (R00762, EC 3.1.3.11). Catalysed by fructose-1,6-bisphosphatase I: MALG_04737; fructose-1,6-bisphosphatase II / sedoheptulose-1,7-bisphosphatase: MALG_00987.
Step 7: D-Fructose 6-phosphate + D-Glyceraldehyde 3-phosphate <=> D-Erythrose 4-phosphate + D-Xylulose 5-phosphate. Reaction R01067 (MALG_01944, MALG_03989, MALG_04574, MALG_04575), as in step 1 of module M00007.
Step 8: D-Erythrose 4-phosphate + Glycerone phosphate => Sedoheptulose 1,7-bisphosphate. Sedoheptulose 1,7-bisphosphate <=> Glycerone phosphate + D-Erythrose 4-phosphate (R01829, EC 4.1.2.13). Catalysed by fructose-bisphosphate aldolase, class I: MALG_02083; fructose-bisphosphate aldolase, class II: MALG_04896.
Step 9: From the product of step 7: D-Erythrose 4-phosphate + D-Fructose 6-phosphate <=> Sedoheptulose 7-phosphate + D-Glyceraldehyde 3-phosphate. Reaction R08575 (MALG_03990, MALG_04333, MALG_04502, MALG_04974), as in step 2 of module M00007.
Step 10: From the product of step 8: Sedoheptulose 1,7-bisphosphate => Sedoheptulose 7-phosphate. Sedoheptulose 1,7-bisphosphate + H2O <=> Sedoheptulose 7-phosphate + Orthophosphate (R01845, EC 3.1.3.11, 3.1.3.37). Catalysed by fructose-1,6-bisphosphatase II / sedoheptulose-1,7-bisphosphatase: MALG_00987.
Step 11: Sedoheptulose 7-phosphate + D-Glyceraldehyde 3-phosphate <=> D-Ribose 5-phosphate + D-Xylulose 5-phosphate. Reaction R01641 (MALG_01944, MALG_03989, MALG_04574, MALG_04575), as in step 3 of module M00007.
Step 12: D-Ribose 5-phosphate <=> D-Ribulose 5-phosphate. Reaction R01056 (MALG_02196), as in step 5 of module M00007.
Step 13: From the product of step 11: D-Xylulose 5-phosphate <=> D-Ribulose 5-phosphate. Reaction R01529 (MALG_00384), as in step 4 of module M00007.
Step 14: D-Ribulose 5-phosphate => D-Ribulose 1,5-bisphosphate. Reaction R01523. No gene is listed for this step.

## Formaldehyde assimilation, serine pathway (module M00346, partly present)
Step 1: Glycine => L-Serine. 5,10-Methylenetetrahydrofolate + Glycine + H2O <=> Tetrahydrofolate + L-Serine (R00945, EC 2.1.2.1). Catalysed by glycine hydroxymethyltransferase: MALG_00677, MALG_02732.
Step 2: L-Serine => Hydroxypyruvate. L-Serine + Glyoxylate <=> Hydroxypyruvate + Glycine (R00588, EC 2.6.1.45). Catalysed by alanine-glyoxylate transaminase / serine-glyoxylate transaminase / serine-pyruvate transaminase: MALG_02902, MALG_04106, MALG_04361.
Step 3: Hydroxypyruvate => D-Glycerate. Reaction R01388. No gene is listed for this step.
Step 4: D-Glycerate => 2-Phospho-D-glycerate. D-Glycerate + ATP <=> 2-Phospho-D-glycerate + ADP (R08572, EC 2.7.1.165). Catalysed by glycerate 2-kinase: MALG_03564.
Step 5: 2-Phospho-D-glycerate <=> Phosphoenolpyruvate. Reaction R00658 (MALG_02070), as in step 9 of module M00001.
Step 6: Phosphoenolpyruvate => Oxaloacetate. Reaction R00345. No gene is listed for this step.
Step 7: Oxaloacetate <=> (S)-Malate. Reaction R00342 (MALG_02748), as in step 10 of module M00009.
Step 8: (S)-Malate => L-Malyl-CoA. Reaction R01256. No gene is listed for this step.
Step 9: L-Malyl-CoA <=> Glyoxylate. Reaction R00473 (MALG_03008), as in step 10 of module M00373.
Step 10: Glyoxylate => Glycine. Reaction R00588 (MALG_02902, MALG_04106, MALG_04361), as in step 2 of module M00346.

## Further reactions
- Crotonoyl-CoA <=> (S)-3-Hydroxybutanoyl-CoA. (S)-3-Hydroxybutanoyl-CoA <=> Crotonoyl-CoA + H2O (R03026, EC 4.2.1.150, 4.2.1.17). Catalysed by short-chain-enoyl-CoA hydratase: MALG_00771, MALG_03641; 3-hydroxyacyl-CoA dehydrogenase / enoyl-CoA hydratase / 3-hydroxybutyryl-CoA epimerase: MALG_00279, MALG_02529.
- (S)-3-Hydroxybutanoyl-CoA <=> Acetoacetyl-CoA. (S)-3-Hydroxybutanoyl-CoA + NAD+ <=> Acetoacetyl-CoA + NADH + H+ (R01975, EC 1.1.1.35). Catalysed by 3-hydroxyacyl-CoA dehydrogenase / enoyl-CoA hydratase / 3-hydroxybutyryl-CoA epimerase: MALG_00279, MALG_02529; 3-hydroxyacyl-CoA dehydrogenase: MALG_04451.
- Pyruvate => Oxaloacetate. ATP + Pyruvate + HCO3- <=> ADP + Orthophosphate + Oxaloacetate (R00344, EC 6.4.1.1). Catalysed by pyruvate carboxylase: MALG_00150.
- Glyoxylate + L-Glutamate => 2-Oxoglutarate + Glycine. Glycine + 2-Oxoglutarate <=> Glyoxylate + L-Glutamate (R00372, EC 2.6.1.44). Catalysed by alanine-glyoxylate transaminase / serine-glyoxylate transaminase / serine-pyruvate transaminase: MALG_02902, MALG_04106, MALG_04361.
- Glyoxylate => Glycine. L-Alanine + Glyoxylate <=> Pyruvate + Glycine (R00369, EC 2.6.1.44). Catalysed by alanine-glyoxylate transaminase / serine-glyoxylate transaminase / serine-pyruvate transaminase: MALG_02902, MALG_04106, MALG_04361.
- beta-D-Glucose 6-phosphate => D-Glucono-1,5-lactone 6-phosphate. beta-D-Glucose 6-phosphate + NAD+ <=> D-Glucono-1,5-lactone 6-phosphate + NADH + H+ (R10907, EC 1.1.1.363). Catalysed by glucose-6-phosphate 1-dehydrogenase: MALG_02076.
- Acetyl phosphate <=> Acetyl-CoA. Acetyl-CoA + Orthophosphate <=> CoA + Acetyl phosphate (R00230, EC 2.3.1.8). Catalysed by phosphate acetyltransferase: MALG_03296, MALG_04153, MALG_04852.
- Acetate => Acetyl-CoA. ATP + Acetate + CoA <=> AMP + Diphosphate + Acetyl-CoA (R00235, EC 6.2.1.1). Catalysed by acetyl-CoA synthetase: MALG_02537, MALG_03744, MALG_04867.
- Formate + Tetrahydrofolate => 10-Formyltetrahydrofolate. Tetrahydrofolate + Formate + ATP <=> ADP + Orthophosphate + 10-Formyltetrahydrofolate (R00943, EC 6.3.4.3). Catalysed by formate--tetrahydrofolate ligase: MALG_00522.
- 10-Formyltetrahydrofolate => 5,10-Methenyltetrahydrofolate. 5,10-Methenyltetrahydrofolate + H2O <=> 10-Formyltetrahydrofolate + H+ (R01655, EC 3.5.4.9). Catalysed by methylenetetrahydrofolate dehydrogenase (NADP+) / methenyltetrahydrofolate cyclohydrolase: MALG_00524, MALG_01998.
- 5,10-Methenyltetrahydrofolate => 5,10-Methylenetetrahydrofolate. 5,10-Methylenetetrahydrofolate + NADP+ <=> 5,10-Methenyltetrahydrofolate + NADPH (R01220, EC 1.5.1.5). Catalysed by methylenetetrahydrofolate dehydrogenase (NADP+) / methenyltetrahydrofolate cyclohydrolase: MALG_00524, MALG_01998.
- 5,10-Methylenetetrahydrofolate => 5-Methyltetrahydrofolate. 5-Methyltetrahydrofolate + NAD+ <=> 5,10-Methylenetetrahydrofolate + NADH + H+ (R07168, EC 1.5.1.54). Catalysed by methylenetetrahydrofolate reductase (NADH): MALG_01016, MALG_01925.
- 3-Oxopropanoate => Acetyl-CoA. 3-Oxopropanoate + CoA + NAD+ <=> Acetyl-CoA + CO2 + NADH + H+ (R00705, EC 1.2.1.18, 1.2.1.27). Catalysed by malonate-semialdehyde dehydrogenase (acetylating) / methylmalonate-semialdehyde dehydrogenase: MALG_01958.
- 3-Oxopropanoate => Acetyl-CoA. 3-Oxopropanoate + CoA + NADP+ <=> Acetyl-CoA + CO2 + NADPH + H+ (R00706, EC 1.2.1.18). Catalysed by malonate-semialdehyde dehydrogenase (acetylating) / methylmalonate-semialdehyde dehydrogenase: MALG_01958.
- Trimethylamine => 2-(Methylthio)ethanesulfonate. Trimethylamine + Coenzyme M <=> 2-(Methylthio)ethanesulfonate + Dimethylamine (R09124, EC 2.1.1.250). Catalysed by trimethylamine---corrinoid protein Co-methyltransferase: MALG_01147, MALG_01425, MALG_01571, MALG_02066, MALG_04817.
- 2-Dehydro-3-deoxy-D-gluconate => 2-Dehydro-3-deoxy-6-phospho-D-gluconate. ATP + 2-Dehydro-3-deoxy-D-gluconate <=> ADP + 2-Dehydro-3-deoxy-6-phospho-D-gluconate (R01541, EC 2.7.1.45). Catalysed by 2-dehydro-3-deoxygluconokinase: MALG_00197.
- Oxaloacetate => Phosphoenolpyruvate. ATP + Oxaloacetate <=> ADP + Phosphoenolpyruvate + CO2 (R00341, EC 4.1.1.49). Catalysed by phosphoenolpyruvate carboxykinase (ATP): MALG_02922.
- D-Ribose 5-phosphate <=> 5-Phospho-alpha-D-ribose 1-diphosphate. ATP + D-Ribose 5-phosphate <=> AMP + 5-Phospho-alpha-D-ribose 1-diphosphate (R01049, EC 2.7.6.1). Catalysed by ribose-phosphate pyrophosphokinase: MALG_00334.
- 2-Oxoglutarate <=> L-Glutamate. L-Glutamate + NADP+ + H2O <=> 2-Oxoglutarate + Ammonia + NADPH + H+ (R00248, EC 1.4.1.3). Catalysed by glutamate dehydrogenase (NAD(P)+): MALG_02505, MALG_04033.
- (Z)-But-2-ene-1,2,3-tricarboxylate <=> (2S,3R)-3-Hydroxybutane-1,2,3-tricarboxylate. (2S,3R)-3-Hydroxybutane-1,2,3-tricarboxylate <=> (Z)-But-2-ene-1,2,3-tricarboxylate + H2O (R04425, EC 4.2.1.99). Catalysed by aconitate hydratase A / 2-methylisocitrate dehydratase: MALG_01334.
- (S)-Malate <=> Acetyl-CoA + Glyoxylate. (S)-Malate + CoA <=> Acetyl-CoA + H2O + Glyoxylate (R00472, EC 2.3.3.9). Catalysed by malate synthase: MALG_01102.
- Pyruvate => Acetyl-CoA. Pyruvate + CoA + NAD+ <=> Acetyl-CoA + CO2 + NADH + H+ (R00209, EC 1.2.1.104). Catalysed by pyruvate dehydrogenase E1 component subunit alpha: MALG_02097; pyruvate dehydrogenase E1 component subunit beta: MALG_02099; pyruvate dehydrogenase E1 component: MALG_01013; dihydrolipoyl dehydrogenase: MALG_00276, MALG_01015, MALG_02054, MALG_02755, MALG_04601; pyruvate dehydrogenase E2 component (dihydrolipoyllysine-residue acetyltransferase): MALG_01014, MALG_02101.
- (S)-3-Hydroxybutanoyl-CoA <=> Acetoacetyl-CoA. (S)-3-Hydroxybutanoyl-CoA + NADP+ <=> Acetoacetyl-CoA + NADPH + H+ (R01976, EC 1.1.1.157). Catalysed by 3-hydroxybutyryl-CoA dehydrogenase: MALG_02656, MALG_02914, MALG_04256.
- 2-Oxoglutarate => Succinyl-CoA. 2-Oxoglutarate + CoA + NAD+ <=> Succinyl-CoA + CO2 + NADH + H+ (R08549, EC 1.2.1.105). Catalysed by 2-oxoglutarate dehydrogenase E1 component: MALG_02751; dihydrolipoyl dehydrogenase: MALG_00276, MALG_01015, MALG_02054, MALG_02755, MALG_04601; 2-oxoglutarate dehydrogenase E2 component (dihydrolipoamide succinyltransferase): MALG_02752.
- alpha-D-Glucose 6-phosphate <=> beta-D-Fructose 6-phosphate (R02740, EC 5.3.1.9). Catalysed by glucose-6-phosphate isomerase: MALG_02074; glucose-6-phosphate isomerase, archaeal: MALG_04928.
- L-Serine => Ammonia + Pyruvate. L-Serine <=> Pyruvate + Ammonia (R00220, EC 4.3.1.17, 4.3.1.19). Catalysed by L-serine dehydratase: MALG_02197; threonine dehydratase: MALG_00608.
- Formate => CO2. Formate + NAD+ <=> H+ + CO2 + NADH (R00519, EC 1.17.1.9). Catalysed by formate dehydrogenase major subunit: MALG_00107, MALG_04756; formate dehydrogenase iron-sulfur subunit: MALG_04755; formate dehydrogenase subunit gamma: MALG_04754; formate dehydrogenase beta subunit: MALG_01036.
- Formaldehyde => Formate. S-Formylglutathione + H2O <=> Formate + Glutathione (R00527, EC 3.1.2.12). Catalysed by S-formylglutathione hydrolase: MALG_00358.
- Formaldehyde => Formate. S-(Hydroxymethyl)glutathione + NAD+ <=> S-Formylglutathione + NADH + H+ (R06983, EC 1.1.1.284). Catalysed by S-(hydroxymethyl)glutathione dehydrogenase / alcohol dehydrogenase: MALG_01134.
- Links beta-D-Glucose and D-Glucono-1,5-lactone. beta-D-Glucose + NAD+ <=> D-Glucono-1,5-lactone + NADH + H+ (R01520, EC 1.1.1.47). Catalysed by glucose 1-dehydrogenase: MALG_01176.
- D-Glucono-1,5-lactone => D-Gluconic acid. D-Glucono-1,5-lactone + H2O <=> D-Gluconic acid (R01519, EC 3.1.1.17). Catalysed by gluconolactonase: MALG_04496.
- Links beta-D-Glucose and D-Glucono-1,5-lactone. beta-D-Glucose + NADP+ <=> D-Glucono-1,5-lactone + NADPH + H+ (R01521, EC 1.1.1.47). Catalysed by glucose 1-dehydrogenase: MALG_01176.

## Modules complete in this genome
- Serine biosynthesis, glycerate-3P => serine (M00020)
- Cysteine biosynthesis, serine => cysteine (M00021)
- Citrate cycle, first carbon oxidation, oxaloacetate => 2-oxoglutarate (M00010)
- Citrate cycle, second carbon oxidation, 2-oxoglutarate => oxaloacetate (M00011)
- Glycolysis, core module involving three-carbon compounds (M00002)
- PRPP biosynthesis, ribose-5P => PRPP (M00005)
- Glycolysis (Embden-Meyerhof pathway), glucose => pyruvate (M00001)
- Pentose phosphate pathway, non-oxidative phase, fructose-6P => ribose-5P (M00007)
- Entner-Doudoroff pathway, glucose-6P => glyceraldehyde-3P + pyruvate (M00008)
- Citrate cycle (TCA cycle, Krebs cycle) (M00009)
- Ethylmalonyl pathway (M00373)
- Propanoyl-CoA metabolism, propanoyl-CoA => succinyl-CoA (M00741)
- Glycine cleavage system (M00621)
- Pyruvate oxidation, pyruvate => acetyl-CoA (M00307)
- CAM (Crassulacean acid metabolism), light (M00169)
